Fatty acid oxidation in Homo sapiens (part 1 of 3)
Subsystem of blankName (saracardoso/Metabolic_Models), a genome-scale metabolic model of Homo sapiens. It holds 455 reactions and 65 genes.

- ocosatetraenoylcarnitine [cytosol] ⇌ ocosatetraenoylcarnitine [mitochondria]. Transport into the Mitochondria (Carnitine), encoded by SLC25A20.
- H2O + NAD+ + 2(S)-pristanal → 2 H+ + NADH + pristanic acid in the cytosol. Aldehyde Dehydrogenase (Pristanal, NAD), encoded by ALDH3A2. PMID 11591435, 8528251.
- ATP + CoA + pristanic acid → AMP + PPi + Pristanoyl Coenzyme A in the cytosol. Fatty-Acid- Coenzyme A Ligase (EC 6.2.1.3), encoded by SLC27A2. PMID 11591435.
- eicosanoylcarnitine [cytosol] ⇌ eicosanoylcarnitine [mitochondria]. Transport into the Mitochondria (Carnitine), encoded by SLC25A20.
- L-palmitoylcarnitine [cytosol] ⇌ L-palmitoylcarnitine [mitochondria]. C160 Transport into the Mitochondria, encoded by SLC25A20. PMID 14598172.
- palmitoleoyl-carnitine [cytosol] ⇌ palmitoleoyl-carnitine [mitochondria]. C161 Transport into the Mitochondria (EC 2.3.1.21), encoded by SLC25A20.
- stearoylcarnitine [cytosol] ⇌ stearoylcarnitine [mitochondria]. C180 Transport into the Mitochondria, encoded by SLC25A20. PMID 14598172.
- arachidonyl-carnitine [cytosol] ⇌ arachidonyl-carnitine [mitochondria]. Arachidonic Acid Transport into the Mitochondria, encoded by SLC25A20. PMID 14598172.
- docosahexaenoylcarnitine [cytosol] ⇌ docosahexaenoylcarnitine [mitochondria]. C226 Transport into the Mitochondria, no gene assigned. PMID 14598172.
- (7Z,10Z,13Z,16Z,19Z)-docosapentaenoylcarnitine [cytosol] ⇌ (7Z,10Z,13Z,16Z,19Z)-docosapentaenoylcarnitine [mitochondria]. Transport into the Mitochondria (Carnitine), encoded by SLC25A20.
- (4Z,7Z,10Z,13Z,16Z)-docosapentaenoylcarnitine [cytosol] ⇌ (4Z,7Z,10Z,13Z,16Z)-docosapentaenoylcarnitine [mitochondria]. Transport into the Mitochondria (Carnitine) (EC 3.5.4.12), encoded by SLC25A20.
- eicosatrienoylcarnitine [cytosol] ⇌ eicosatrienoylcarnitine [mitochondria]. Transport into the Mitochondria (Carnitine), encoded by SLC25A20.
- 2,6-dimethylheptanoyl-carnitine [cytosol] → 2,6-dimethylheptanoyl-carnitine [mitochondria]. Transport of 2, 6 Dimethylheptanoyl Carnitine, Mitochondrial (EC 2.5.1.1), no gene assigned. Closed in the default model.
- 4,8-dimethylnonanoylcarnitine [cytosol] ⇌ 4,8-dimethylnonanoylcarnitine [mitochondria]. 4, 8 Dimethylnonanoyl Carnitine Transport, Mitochondrial (EC 2.3.1.21), no gene assigned. PMID 9299016, 9819701.
- (8Z,11Z,14Z,17Z)-eicosatetraenoylcarnitine [cytosol] ⇌ (8Z,11Z,14Z,17Z)-eicosatetraenoylcarnitine [mitochondria]. Transport of 8Z,11Z,14Z,17Z-Eicosatetraenoylcarnitine, Mitochondrial, encoded by SLC25A20.
- ATP + CoA + elaidate ⇌ (2E)-octadecenoyl-CoA + AMP + PPi in the cytosol. Fatty-Acid- Coenzyme A Ligase (EC 6.2.1.3), encoded by ACSL1. PMID 15292367.
- (2E)-octadecenoyl-CoA + L-carnitine ⇌ (9E)-octadecenoylcarnitine + CoA in the cytosol. Carnitine O-Palmitoyltransferase (EC 2.3.1.21), encoded by CPT1A or CPT1C or CPT1B.
- (9E)-octadecenoylcarnitine [cytosol] ⇌ (9E)-octadecenoylcarnitine [mitochondria]. Transport of (9E)-Octadecenoylcarnitine, Mitochondrial (EC 2.3.1.21), encoded by SLC25A20.
- (9E)-octadecenoylcarnitine + CoA ⇌ (2E)-octadecenoyl-CoA + L-carnitine in the mitochondria. Carnitine Transferase (EC 2.6.1.1), encoded by CPT2.
- (2E)-octadecenoyl-CoA + 5 CoA + 4 FAD + 5 H2O + 5 NAD+ → 5 acetyl-CoA + 4 FADH2 + 5 H+ + 5 NADH + octanoyl-CoA in the mitochondria. Beta Oxidation Fatty Acid (EC 4.2.1.74), encoded by ACADM or ACADS.
- CoA + 3-Oxo-Cis-8-Tetradecenoyl Coenzyme A ⇌ acetyl-CoA + Cis-6-Dodecenoyl Coenzyme A in the mitochondria. Acetyl Coenzyme A C-Acyltransferase (EC 2.3.1.16), encoded by HADHA or HADHB or ACAA2. PMID 10407780, 7775433.
- O2 + Cis-6-Dodecenoyl Coenzyme A → H2O2 + trans,cis-lauro-2,6-dienoyl-CoA in the mitochondria. Acyl Coenzyme A Oxidase (EC 1.3.3.6), encoded by ACOX1. PMID 11356164, 7775433.
- 3 CoA + 3 FAD + 3 H2O + 3 NAD+ + octanoyl-CoA → 4 acetyl-CoA + 3 FADH2 + 3 H+ + 3 NADH in the mitochondria. Beta Oxidation of Med/Long Chain Fatty Acid (EC 1.3.99.3), encoded by ACADM or ACADS. PMID 2565344, 3035565.
- NADP+ + octanoyl-CoA ⇌ (2E)-octenoyl-CoA + H+ + NADPH in the mitochondria. Trans-Oct-2-Enoyl Coenzyme A Reductase (EC 1.3.1.38), encoded by PECR or MECR. PMID 12654921.
- octanoyl-CoA + ubiquinone → (2E)-octenoyl-CoA + ubiquinol in the mitochondria. Acyl-CoA Oxidase (EC 1.3.3.6), encoded by ACOX3 or ACOX1. PMID 17603022, 1774065, 3597357, 6240978, 7876265.
- CoA + FAD + H2O + NAD+ + octanoyl-CoA → acetyl-CoA + FADH2 + H+ + hexanoyl-CoA + NADH in the mitochondria. Fatty Acid Beta Oxidation (C8->C6), Mitochondrial, encoded by ACADM and ECHS1 and HADH and ACAA2. PMID 20195903, 20490924, 17143551.
- (2E)-hexenoyl-CoA + H+ + NADPH ⇌ hexanoyl-CoA + NADP+ in the mitochondria. Trans-Hex-2-Enoyl Coenzyme A Reductase (EC 1.3.1.38), encoded by PECR or MECR. PMID 12654921.
- hexanoyl-CoA + ubiquinone → (2E)-hexenoyl-CoA + ubiquinol in the mitochondria. Acyl-CoA Oxidase (EC 1.3.3.6), encoded by ACOX3 or ACOX1. PMID 17603022, 1774065, 3597357, 6240978, 7876265.
- (2E)-hexenoyl-CoA + CoA + H2O + NAD+ → acetyl-CoA + butyryl-CoA + H+ + NADH in the mitochondria. Fatty Acid Beta Oxidation (C6:1->C4:0), Mitochondrial, encoded by ECHS1 and HADH and ACAA2. PMID 20195903, 20490924, 17143551.
- butyryl-CoA + CoA + FAD + H2O + NAD+ → 2 acetyl-CoA + FADH2 + H+ + NADH in the mitochondria. Fatty Acid Beta Oxidation (C4->C2), Mitochondrial, encoded by ACADS and ECHS1 and HADH and ACAA2. PMID 20195903, 20490924, 17143551.
- CoA + FAD + H2O + hexanoyl-CoA + NAD+ → acetyl-CoA + butyryl-CoA + FADH2 + H+ + NADH in the mitochondria. Fatty Acid Beta Oxidation (C6->C4), Mitochondrial, encoded by ACADM and ECHS1 and HADH and ACAA2. PMID 20195903, 20490924, 17143551.
- H2O + hexanoyl-CoA → CoA + H+ + Hexanoate (N-C6:0) in the mitochondria. Acyl-Coenzyme A Hydrolase, Mitochondrial, no gene assigned. Closed in the default model.
- CoA + hexadecenoylcarnitine(9) ⇌ (2E)-hexadecenoyl-CoA + L-carnitine in the mitochondria. C161 Transport into the Mitochondria (EC 2.3.1.21), encoded by CPT2.
- (2E)-hexadecenoyl-CoA + 4 CoA + 3 FAD + 4 H2O + 4 NAD+ → 4 acetyl-CoA + 3 FADH2 + 4 H+ + 4 NADH + octanoyl-CoA in the mitochondria. Beta Oxidation Fatty Acid (EC 4.2.1.74), encoded by ACADM or ACADS.
- NADP+ + palmitoyl-CoA ⇌ (2E)-hexadecenoyl-CoA + H+ + NADPH in the mitochondria. Trans-Hexadec-2-Enoyl Coenzyme A Reductase (EC 1.3.1.38), encoded by PECR or MECR. PMID 12654921.
- CoA + octadecenoylcarnitine(5) ⇌ L-carnitine + oleoyl-CoA in the mitochondria. Transport of Octadecenoyl Coenzyme A into Mitochondrial Matrix (EC 2.3.1.21), encoded by CPT2. PMID 1528846, 1988962.
- CoA + Alpha-Linolenyl Carnitine ⇌ L-carnitine + linolenoyl-CoA in the mitochondria. Carnitine Transferase, encoded by CPT2.
- CoA + (9Z,12Z,15Z,18Z,21Z)-tetracosapentaenoylcarnitine ⇌ L-carnitine + (9Z,12Z,15Z,18Z,21Z)-tetracosapentaenoyl-CoA in the mitochondria. Carnitine Transferase, encoded by CPT2.
- CoA + (6Z,9Z,12Z,15Z,18Z)-tetracosapentaenoylcarnitine ⇌ L-carnitine + (6Z,9Z,12Z,15Z,18Z)-tetracosapentaenoyl-CoA in the mitochondria. Carnitine Transferase, encoded by CPT2.
- CoA + (9Z,12Z,15Z,18Z)-tetracosatetraenoylcarnitine ⇌ L-carnitine + (9Z,12Z,15Z,18Z)-tetracosatetraenoyl-CoA in the mitochondria. Carnitine Transferase (EC 3.6.1.15), encoded by CPT2.
- L-carnitine [mitochondria] + propanoyl-CoA [cytosol] → L-carnitine [cytosol] + propanoyl-CoA [mitochondria]. Active Transport, no gene assigned. PMID 12133002, 4475632, 5810070. Closed in the default model.
- L-carnitine + (2E)-hexadecenoyl-CoA ⇌ CoA + hexadecenoylcarnitine(9) in the cytosol. Carnitine O-Palmitoyltransferase (EC 2.3.1.21), encoded by CPT1A or CPT1C or CPT1B.
- hexadecenoylcarnitine(9) [cytosol] ⇌ hexadecenoylcarnitine(9) [mitochondria]. C161 Transport into the Mitochondria (EC 2.3.1.21), encoded by SLC25A20.
- L-carnitine + oleoyl-CoA ⇌ CoA + octadecenoylcarnitine(5) in the cytosol. Transport of Octadecenoyl Coenzyme A into Mitochondrial Matrix (EC 2.3.1.21), encoded by CPT1A or CPT1C or CPT1B. PMID 1988962.
- octadecenoylcarnitine(5) [cytosol] ⇌ octadecenoylcarnitine(5) [mitochondria]. C181 Transport into the Mitochondria (EC 2.3.1.21), encoded by SLC25A20. PMID 14598172.
- CoA + octadecenoylcarnitine(5) → L-carnitine + oleoyl-CoA in the cytosol. Carnitine Octadecenoyl Transferase, no gene assigned. PMID 21749716. Closed in the default model.
- L-carnitine + linolenoyl-CoA ⇌ CoA + Alpha-Linolenyl Carnitine in the cytosol. Carnitine O-Palmitoyltransferase (EC 2.3.1.21), encoded by CPT1A or CPT1C or CPT1B.
- Alpha-Linolenyl Carnitine [cytosol] ⇌ Alpha-Linolenyl Carnitine [mitochondria]. Transport into the Mitochondria (Carnitine), encoded by SLC25A20.
- decanoyl-CoA + L-carnitine ⇌ CoA + Decanoyl Carnitine in the cytosol. Production of Decanoylcarnitine, encoded by CPT1A or CPT1C or CPT1B. PMID 18767270, 18075239.
- Decanoyl Carnitine [cytosol] → Decanoyl Carnitine [extracellular]. Transport of Decanoyl Carnitine into Extra Cellular Space, no gene assigned. PMID 19720082. Closed in the default model.
- L-carnitine + Sebacoyl Coenzyme A ⇌ CoA + Sebacoyl Carnitine in the cytosol. Production of Sebacoylcarnitine, encoded by CPT1A or CPT1C or CPT1B. PMID 20173117.
- Sebacoyl Carnitine [peroxisome] ⇌ Sebacoyl Carnitine [cytosol]. Transport of Sebacoyl Carnitine into Cytosol, encoded by SLC25A20. PMID 18264800.
- Sebacoyl Carnitine [cytosol] → Sebacoyl Carnitine [extracellular]. Transport of Sebacoyl Carnitine into Extra Cellular Space, no gene assigned. PMID 6959231, 3119938. Closed in the default model.
- L-carnitine + (S)-hydroxydecanoyl-CoA ⇌ CoA + 3-Hydroxydecanoylcarnitine in the cytosol. Production of 3-Ohdecanoylcarnitinec, encoded by CPT1A or CPT1C or CPT1B. PMID 10657396, 15794660.
- 3-Hydroxydecanoylcarnitine [cytosol] → 3-Hydroxydecanoylcarnitine [extracellular]. Transport of 3-Hydroxydecanoyl Carnitine into Extra Cellular Space, no gene assigned. PMID 19720082. Closed in the default model.
- lauroyl-CoA + L-carnitine ⇌ CoA + Lauroyl Carnitine in the cytosol. Production of Dodecanoylcarnitine, encoded by CPT1A or CPT1C or CPT1B. PMID 12828998, 9498103, 3955080.
- Lauroyl Carnitine [cytosol] → Lauroyl Carnitine [extracellular]. Transport of Lauroyl Carnitine into Extra Cellular Space, no gene assigned. PMID 21463612, 12828998, 9498103, 20026021. Closed in the default model.
- L-carnitine + (S)-3-hydroxydodecanoyl-CoA ⇌ CoA + 3-Hydroxydodecanoylcarnitine in the cytosol. Production of 3-Ohdodecanoylcarnitinec, encoded by CPT1A or CPT1C or CPT1B. PMID 10657396, 15794660.
- 3-Hydroxydodecanoylcarnitine [cytosol] → 3-Hydroxydodecanoylcarnitine [extracellular]. Transport of 3-Hydroxydodecanoyl Carnitine into Extra Cellular Space, no gene assigned. PMID 15535801. Closed in the default model.
- L-carnitine + myristoyl-CoA ⇌ CoA + tetradecanoylcarnitine in the cytosol. Production of Myristoylcarnitine, encoded by CPT1A or CPT1C or CPT1B. PMID 19137688, 15653102, 12403251.
- L-carnitine + 3-Hydroxy Tetradecenoyl-7 Coenzyme A ⇌ CoA + 3-Hydroxy Tetradecenoyl-7-Carnitine in the cytosol. Production of 3-Hydroxytetradecenoyl Carnitine, encoded by CPT1A or CPT1C or CPT1B. PMID 21281499.
- 3-Hydroxy Tetradecenoyl-7-Carnitine [cytosol] → 3-Hydroxy Tetradecenoyl-7-Carnitine [extracellular]. Excretion of 3-Hydroxy Tetradecenoyl-7-Carnitine, no gene assigned. PMID 21281499. Closed in the default model.
- L-carnitine + Tetradecadienoyl Coenzyme A ⇌ CoA + Tetradecadienoyl Carnitine in the cytosol. Production of Tetradecadienoylcarnitine, encoded by CPT1A or CPT1C or CPT1B. PMID 11433098.
- Tetradecadienoyl Carnitine [cytosol] → Tetradecadienoyl Carnitine [extracellular]. Transport of Tetradecadienoyl Carnitine into Extra Cellular Space, no gene assigned. PMID 19720082. Closed in the default model.
- L-carnitine + 3-Hydroxy Trans5,8Tetradecadienoyl Coenzyme A ⇌ CoA + 3-Hydroxy Trans5,8Tetradecadienoyl Carnitine in the cytosol. Production of 3-Hydroxytetradeca Dienoyl Carnitine, encoded by CPT1A or CPT1C or CPT1B. PMID 21281499.
- 3-Hydroxy Trans5,8Tetradecadienoyl Carnitine [cytosol] → 3-Hydroxy Trans5,8Tetradecadienoyl Carnitine [extracellular]. Excretion of 3-Hydroxy Trans5,8Tetradecadienoyl Carnitine, no gene assigned. PMID 21281499. Closed in the default model.
- L-carnitine + (S)-3-hydroxytetradecanoyl-CoA ⇌ CoA + 3-Hydroxy-Tetradecanoyl Carnitine in the cytosol. Production of 3-Hydroxytetradecanoylcarnitine, encoded by CPT1A or CPT1C or CPT1B. PMID 15896654.
- 3-Hydroxy-Tetradecanoyl Carnitine [cytosol] → 3-Hydroxy-Tetradecanoyl Carnitine [extracellular]. Transport of 3-Hydroxy-Tetradecanoyl Carnitine into Extra Cellular Space, no gene assigned. PMID 20583174. Closed in the default model.
- L-carnitine + 3-Hydroxyhexadecenoyl Coenzyme A ⇌ CoA + 3-Hydroxyhexadecenoylcarnitine in the cytosol. Production of 3-Hydroxyhexadecenoylcarnitine, encoded by CPT1A or CPT1C or CPT1B. PMID 15794660.
- 3-Hydroxyhexadecenoylcarnitine [cytosol] → 3-Hydroxyhexadecenoylcarnitine [extracellular]. Transport of 3-Hydroxyhexadecenoyl Carnitine into Extra Cellular Space, no gene assigned. PMID 19720082. Closed in the default model.
- L-carnitine + 3-Hydroxy Trans7,10-Hexadecadienoyl Coenzyme A ⇌ CoA + 3-Hydroxy Trans7,10-Hexadecadienoyl Carnitine in the cytosol. Production of 3-Hydroxy Hexadecadienoyl Carnitine, encoded by CPT1A or CPT1C or CPT1B. PMID 21281499.
- 3-Hydroxy Trans7,10-Hexadecadienoyl Carnitine [cytosol] → 3-Hydroxy Trans7,10-Hexadecadienoyl Carnitine [extracellular]. Excretion of 3-Hydroxy Trans7,10-Hexadecadienoyl Carnitine, no gene assigned. PMID 21281499. Closed in the default model.
- L-carnitine + Hexadecanedioyl Coenzyme A ⇌ CoA + Hexadecanedioic Acid Mono-L-Carnitine Ester in the cytosol. Production of Hexadecanedioylcarnitine, encoded by CPT1A or CPT1C or CPT1B. PMID 20173117.
- Hexadecanedioic Acid Mono-L-Carnitine Ester [cytosol] → Hexadecanedioic Acid Mono-L-Carnitine Ester [extracellular]. Transport of Hexadecanedioic Acid Mono-L-Carnitine Ester into Extra Cellular Space, no gene assigned. PMID 2064600. Closed in the default model.
- L-carnitine + 3-Hydroxyhexadecanoyl Coenzyme A ⇌ CoA + 3-Hydroxyhexadecanoylcarnitine in the cytosol. Production of 3-Hydroxyhexadecanoylcarnitinec, encoded by CPT1A or CPT1C or CPT1B. PMID 15794660.
- 3-Hydroxyhexadecanoylcarnitine [cytosol] → 3-Hydroxyhexadecanoylcarnitine [extracellular]. Transport of 3-Hydroxyhexadecanoyl Carnitine into Extra Cellular Space, no gene assigned. PMID 19720082. Closed in the default model.
- L-carnitine + 3-Hydroxyoctadecadienoyl Coenzyme A ⇌ CoA + 3-Hydroxyoctadecadienoylcarnitine in the cytosol. Production of 3-Hydroxyoctadecadienoylcarnitine, encoded by CPT1A or CPT1C or CPT1B. PMID 15794660.
- 3-Hydroxyoctadecadienoylcarnitine [cytosol] → 3-Hydroxyoctadecadienoylcarnitine [extracellular]. Transport of 3-Hydroxyoctadecadienoyl Carnitine into Extra Cellular Space, no gene assigned. Closed in the default model.
- L-carnitine + (S)-3-Hydroxyoctadecanoyl Coenzyme A ⇌ CoA + 3-Hydroxyoctadecanoyl Carnitine in the cytosol. Production of 3-Hydroxyoctadecanoylcarnitine, encoded by CPT1A or CPT1C or CPT1B. PMID 7977144.
- 3-Hydroxyoctadecanoyl Carnitine [cytosol] → 3-Hydroxyoctadecanoyl Carnitine [extracellular]. Transport of 3-Hydroxyoctadecanoyl Carnitine into Extra Cellular Space, no gene assigned. PMID 19720082. Closed in the default model.
- L-carnitine + (R)-3-hydroxybutanoyl-CoA ⇌ CoA + 3-Hydroxy Butyryl Carnitine in the cytosol. Production of 3-Hydroxybytyryl Carnitinec, encoded by CPT1A or CPT1C or CPT1B. PMID 17442642.
- 3-Hydroxy Butyryl Carnitine [cytosol] → 3-Hydroxy Butyryl Carnitine [extracellular]. Transport of 3-Hydroxy Butyryl Carnitine into Extra Cellular Space, no gene assigned. PMID 20157782, 17347912, 11489939. Closed in the default model.
- L-carnitine + isovaleryl-CoA ⇌ CoA + Isovaleryl Carnitine in the cytosol. Production of Isovalerylcarnitine, encoded by CPT1A or CPT1C or CPT1B. PMID 20807522, 20591710.
- Isovaleryl Carnitine [cytosol] → Isovaleryl Carnitine [extracellular]. Transport of Isovaleryl Carnitine into the Extra Cellular Space, no gene assigned. PMID 19720082. Closed in the default model.
- L-carnitine + tiglyl-CoA ⇌ CoA + Tiglyl Carnitine in the cytosol. Production of Tiglylcarnitine, encoded by CPT1A or CPT1C or CPT1B. PMID 8930414, 14518824.
- Tiglyl Carnitine [cytosol] → Tiglyl Carnitine [extracellular]. Transport of Tiglyl Carnitine into the Extra Cellular Fluid, no gene assigned. PMID 20157782. Closed in the default model.
- hexanoyl-CoA + L-carnitine ⇌ CoA + Hexanoyl Carnitine in the cytosol. Production of Hexanoylcarnitine, encoded by CPT1A or CPT1C or CPT1B. PMID 8214594, 8496747, 8491807.
- Hexanoyl Carnitine [cytosol] → Hexanoyl Carnitine [extracellular]. Transport of Hexanoyl Carnitine into the Extra Cellular Fluid, no gene assigned. PMID 19720082. Closed in the default model.
- L-carnitine + Adipoyl Coenzyme A ⇌ CoA + Adipoyl Carnitine in the cytosol. Production of Adipoylcarnitine, encoded by CPT1A or CPT1C or CPT1B.
- Adipoyl Carnitine [peroxisome] ⇌ Adipoyl Carnitine [cytosol]. Transport of Adipoyl Carnitine into Cytosol, encoded by SLC25A20. PMID 18264800.
- Adipoyl Carnitine [cytosol] → Adipoyl Carnitine [extracellular]. Transport of Adipoyl Carnitine into the Extra Cellular Fluid, no gene assigned. PMID 19720082. Closed in the default model.
- L-carnitine + Suberyl Coenzyme A ⇌ CoA + Suberyl Carnitine in the cytosol. Production of Suberylcarnitine, encoded by CPT1A or CPT1C or CPT1B.
- Suberyl Carnitine [cytosol] → Suberyl Carnitine [extracellular]. Transport of Suberyl Carnitine into the Extra Cellular Space, no gene assigned. PMID 6959231. Closed in the default model.
- Suberyl Carnitine [peroxisome] ⇌ Suberyl Carnitine [cytosol]. Transport of Suberyl Carnitine into Cytosol, encoded by SLC25A20. PMID 18264800.
- L-carnitine + Dodecanedioyl Coenzyme A ⇌ CoA + Dodecanedioyl Carnitine in the cytosol. Formation of Dodecanedioyl Carnitine, encoded by CPT1A or CPT1C or CPT1B. PMID 16146704.
- Dodecanedioyl Carnitine [cytosol] → Dodecanedioyl Carnitine [extracellular]. Excretion of Dodecanedioyl Carnitine, no gene assigned. PMID 16146704. Closed in the default model.
- Dodecanedioyl Carnitine [peroxisome] ⇌ Dodecanedioyl Carnitine [cytosol]. Transport of Dodecanedioyl Carnitine into Cytosol, encoded by SLC25A20. PMID 18264800.
- L-carnitine + malonyl-CoA ⇌ CoA + Malonyl Carnitine in the cytosol. Malonylcoa->Malonylcarnitine, encoded by CPT1A or CPT1C or CPT1B. PMID 12651823, 18192268.
- Malonyl Carnitine [cytosol] → Malonyl Carnitine [extracellular]. Transport of Malonyl Carnitine into Extra Cellular Space, no gene assigned. PMID 19720082. Closed in the default model.
- L-carnitine + succinyl-CoA ⇌ CoA + Succinyl Carnitine in the cytosol. Succ->C4Dcc, encoded by CPT1A or CPT1C or CPT1B. PMID 15060085.
- Succinyl Carnitine [peroxisome] ⇌ Succinyl Carnitine [cytosol]. Transport of Succinyl Carnitine into Cytosol, encoded by SLC25A20. PMID 18264800.
- Succinyl Carnitine [cytosol] → Succinyl Carnitine [extracellular]. Transport of Succinyl Carnitine into the Extra Cellular Space, no gene assigned. PMID 9266369. Closed in the default model.
- H+ + L-carnitine + glutaryl-CoA ⇌ CoA + Glutaryl Carnitine in the cytosol. Production of Glutaryl Carnitine, encoded by CPT1A or CPT1C or CPT1B. PMID 16602100.
- Glutaryl Carnitine [cytosol] → Glutaryl Carnitine [extracellular]. Transport of Glutaryl Carnitine into the Extra Cellular Fluid, no gene assigned. PMID 19720082. Closed in the default model.
- L-carnitine + 3-Hydroxyisovaleryl Coenzyme A ⇌ CoA + 3-Hydroxy-Isovaleryl Carnitine in the cytosol. (3-Hydroxyisovalerylcoa->3-Hydroxyisovalerylcarnitine), encoded by CPT1A or CPT1C or CPT1B. PMID 8582058.
- 3-Hydroxy-Isovaleryl Carnitine [cytosol] → 3-Hydroxy-Isovaleryl Carnitine [extracellular]. Transport of 3-Hydroxy-Isovaleryl Carnitine into Extra Cellular Space, no gene assigned. PMID 19720082. Closed in the default model.
- L-carnitine + 11-Octadecenoyl Coenzyme A ⇌ CoA + 11-Octadecenoyl Carnitine in the cytosol. Transport of 11-Octadecenoyl Carnitine into the Mitochondrial Matrix, encoded by CPT1A or CPT1C or CPT1B.
- 11-Octadecenoyl Carnitine [cytosol] ⇌ 11-Octadecenoyl Carnitine [mitochondria]. Transport of 11-Octadecenoyl Carnitine into the Mitochondrial Matrix, encoded by SLC25A20.
- CoA + 11-Octadecenoyl Carnitine ⇌ L-carnitine + 11-Octadecenoyl Coenzyme A in the mitochondria. Transport of 11-Octadecenoyl Carnitine into the Mitochondrial Matrix, encoded by CPT2.
- 5 CoA + 4 FAD + 5 H2O + 5 NAD+ + 11-Octadecenoyl Coenzyme A → 5 acetyl-CoA + 4 FADH2 + 5 H+ + 5 NADH + octanoyl-CoA in the mitochondria. Beta Oxidation Fatty Acid (EC 4.2.1.74), encoded by ACADM or ACADS.
- CoA + FAD + H2O + NAD+ + 11-Octadecenoyl Coenzyme A → acetyl-CoA + FADH2 + H+ + NADH + palmitoleoyl-CoA in the mitochondria. Fatty Acid Beta Oxidation (C18:1->C16:1), Mitochondrial, encoded by ACADVL and HADHA and HADHB. PMID 20195903, 20490924, 17143551.
- 4 CoA + 3 FAD + 4 H2O + 4 NAD+ + palmitoleoyl-CoA → 4 acetyl-CoA + 3 FADH2 + 4 H+ + 4 NADH + octanoyl-CoA in the mitochondria. Beta Oxidation Fatty Acid (EC 4.2.1.74), encoded by ACADM or ACADS.
- CoA + FAD + H2O + NAD+ + palmitoleoyl-CoA → acetyl-CoA + FADH2 + H+ + NADH + 7-Tetradecenoyl Coenzyme A in the mitochondria. Fatty Acid Beta Oxidation (C16:1->C14:1), Mitochondrial, encoded by ACADVL and HADHA and HADHB. PMID 20195903, 20490924, 17143551.
- CoA + FAD + H2O + NAD+ + 7-Tetradecenoyl Coenzyme A → acetyl-CoA + FADH2 + H+ + NADH + 5-Dodecenoyl Coenzyme A in the mitochondria. Fatty Acid Beta Oxidation (C14:1->C12:1), Mitochondrial, encoded by ACADVL and HADHA and HADHB. PMID 20195903, 20490924, 17143551.
- CoA + FAD + H2O + NAD+ + 5-Dodecenoyl Coenzyme A → acetyl-CoA + FADH2 + H+ + NADH + trans-3-decenoyl-CoA in the mitochondria. Fatty Acid Beta Oxidation (C12:1->C10:1), Mitochondrial, encoded by ACADM and ECHS1 and HADH and ACAA2. PMID 20195903, 20490924, 17143551.
- FAD + H2O + 7-Tetradecenoyl Coenzyme A → FADH2 + 3-Hydroxy Tetradecenoyl-7 Coenzyme A in the mitochondria. Fatty Acid Beta Oxidation (C14:1->C14:1Oh), Mitochondrial, encoded by ACADVL and HADHA. PMID 21281499.
- 3-Hydroxy Tetradecenoyl-7 Coenzyme A [mitochondria] ⇌ 3-Hydroxy Tetradecenoyl-7 Coenzyme A [cytosol]. Transport of 3-Hydroxytetradecenoyl Coenzyme A from Mitochondria into Cytosol, encoded by DBI. PMID 20511713, 11859412, 16908521, 8001684.
- FAD + H2O + palmitoleoyl-CoA → FADH2 + 3-Hydroxyhexadecenoyl Coenzyme A in the mitochondria. Production of 3-Hydroxyhexadecenoylcoa, encoded by ACADVL and HADHA. PMID 9510849, 10657369.
- 3-Hydroxyhexadecenoyl Coenzyme A [mitochondria] ⇌ 3-Hydroxyhexadecenoyl Coenzyme A [cytosol]. Transport of 3-Hydroxyhexadecenoylcoa from Mitochondria into the Cytosol, encoded by DBI. PMID 20511713, 11859412, 16908521, 8001684.
- 5 CoA + 2 FAD + 5 H2O + linolenoyl-CoA + 5 NAD+ → 5 acetyl-CoA + 2 FADH2 + 5 H+ + 5 NADH + octanoyl-CoA in the mitochondria. Beta Oxidation of Fatty Acid (EC 4.2.1.74), encoded by ACADM or ACADS.
- CoA + FAD + H2O + linolenoyl-CoA + NAD+ → acetyl-CoA + FADH2 + H+ + NADH + 7,10,13-Hexadecatrienoyl Coenzyme A in the mitochondria. Fatty Acid Beta Oxidation (C18:3->C16:3), Mitochondrial, encoded by ACADVL and HADHA and HADHB. PMID 20195903, 20490924, 17143551.
- CoA + FAD + H2O + NAD+ + 7,10,13-Hexadecatrienoyl Coenzyme A → acetyl-CoA + FADH2 + H+ + NADH + 5,8,11-Tetradecatrienoyl Coenzyme A in the mitochondria. Fatty Acid Beta Oxidation (C16:3->C14:3), Mitochondrial, encoded by ACADVL and HADHA and HADHB. PMID 20195903, 20490924, 17143551.
- CoA + FAD + H2O + NAD+ + 5,8,11-Tetradecatrienoyl Coenzyme A → acetyl-CoA + FADH2 + H+ + NADH + 3,6,9-Dodecatrienoyl Coenzyme A in the mitochondria. Fatty Acid Beta Oxidation (C14:3->C12:3), Mitochondrial, encoded by ACADVL and HADHA and HADHB. PMID 20195903, 20490924, 17143551.
- 3,6,9-Dodecatrienoyl Coenzyme A → 2,6,9-Dodecatrienoyl Coenzyme A in the mitochondria. Isomerization (C12:3), Mitochondrial, encoded by ECI1. PMID 15351645.
- CoA + H2O + NAD+ + 2,6,9-Dodecatrienoyl Coenzyme A → acetyl-CoA + H+ + NADH + 4,7-Decadienoyl Coenzyme A in the mitochondria. Fatty Acid Beta Oxidation (C12:3->C10:2), Mitochondrial, encoded by ECHS1 and HADH and ACAA2. PMID 20195903, 20490924, 17143551.
- FAD + 4,7-Decadienoyl Coenzyme A → FADH2 + 2,4,7-Decatrienoyl Coenzyme A in the mitochondria. Fatty Acid Beta Oxidation (C10:2->C10:3), Mitochondrial, encoded by ACADM. PMID 15337167.
- H+ + NADPH + 2,4,7-Decatrienoyl Coenzyme A → NADP+ + 3,7-Decadienoyl Coenzyme A in the mitochondria. Fatty Acid Beta Oxidation (C10:3->C10:2), Mitochondrial, encoded by DECR1. PMID 7818482.
- 3,7-Decadienoyl Coenzyme A → 2,7-Decadienoyl Coenzyme A in the mitochondria. Isomerization (C10:2), Mitochondrial, encoded by ECI1. PMID 15351645.
- CoA + H2O + NAD+ + 2,7-Decadienoyl Coenzyme A → acetyl-CoA + H+ + NADH + 5-Octenoyl Coenzyme A in the mitochondria. Fatty Acid Beta Oxidation (C10:2->C8:1), Mitochondrial, encoded by ECHS1 and HADH and ACAA2. PMID 20195903, 20490924, 17143551.
- CoA + FAD + H2O + NAD+ + 5-Octenoyl Coenzyme A → acetyl-CoA + FADH2 + H+ + NADH + 3-Hexenoyl Coenzyme A in the mitochondria. Fatty Acid Beta Oxidation (C8:1->C6:1), Mitochondrial, encoded by ACADM and ECHS1 and HADH and ACAA2. PMID 20195903, 20490924, 17143551.
- 3-Hexenoyl Coenzyme A → (2E)-hexenoyl-CoA in the mitochondria. Isomerization (C6:1), Mitochondrial, encoded by ECI1. PMID 15351645.
- H2O + 7,10,13-Hexadecatrienoyl Coenzyme A → CoA + H+ + (Z,Z,Z)-7,10,13-Hexadecatrienoic Acid in the mitochondria. Hydrolysis of 7, 10, 13-Hexadecatrienoylcoa to 7, 10, 13-Hexadecatrienoic Acid (EC 3.1.2.2), encoded by ACOT7 or ACOT8 or ACOT13 or ACOT2. PMID 11755680.
- 5 CoA + 4 FAD + 5 H2O + 5 NAD+ + oleoyl-CoA → 5 acetyl-CoA + 4 FADH2 + 5 H+ + 5 NADH + octanoyl-CoA in the mitochondria. Beta Oxidation Fatty Acid (EC 4.2.1.74), encoded by ACADM or ACADS.
- ATP + CoA + Phytanate ⇌ AMP + phytanoyl-CoA + PPi in the cytosol. Fatty-Acid- Coenzyme A Ligase (EC 6.2.1.3), encoded by SLC27A2.
- ATP + CoA + butyrate → AMP + butyryl-CoA + PPi in the mitochondria. Fatty-Acid- Coenzyme A Ligase (Butanoate), Mitochondrial (EC 6.2.1.2), encoded by ACSM1. PMID 11470804, 3297476.
- 7 CoA + 7 FAD + 7 H2O + heptadecanoyl-CoA + 7 NAD+ → 7 acetyl-CoA + 7 FADH2 + 7 H+ + 7 NADH + propanoyl-CoA in the mitochondria. Beta Oxidation of Long Chain Fatty Acid (Odd Chain) (EC 1.3.99.3), encoded by ACADM. PMID 2565344.
- 5 CoA + 3 FAD + 5 H2O + linoleoyl-CoA + 5 NAD+ → 5 acetyl-CoA + 3 FADH2 + 5 H+ + 5 NADH + octanoyl-CoA in the mitochondria. Beta Oxidation of Fatty Acid (EC 4.2.1.74), encoded by ACADM or ACADS.
- (6Z,9Z)-octadecadienoyl-CoA + 5 CoA + 3 FAD + 5 H2O + 5 NAD+ → 5 acetyl-CoA + 3 FADH2 + 5 H+ + 5 NADH + octanoyl-CoA in the mitochondria. Beta Oxidation of Fatty Acid (EC 4.2.1.74), encoded by ACADM or ACADS.
- CoA + eicosanoyl-CoA + FAD + H2O + NAD+ → acetyl-CoA + FADH2 + H+ + NADH + stearoyl-CoA in the mitochondria. Beta Oxidation of Long Chain Fatty Acid (EC 4.2.1.74), encoded by ACADM or ACADS.
- CoA + FAD + H2O + NAD+ + stearoyl-CoA → acetyl-CoA + FADH2 + H+ + NADH + palmitoyl-CoA in the mitochondria. Beta Oxidation of Long Chain Fatty Acid (EC 1.3.99.3), encoded by ACADM or ACADS. PMID 2565344, 3035565.
- 7 CoA + 7 FAD + 7 H2O + 7 NAD+ + palmitoyl-CoA → 8 acetyl-CoA + 7 FADH2 + 7 H+ + 7 NADH in the mitochondria. Beta Oxidation of Long Chain Fatty Acid (EC 1.3.99.3), encoded by ACADM or ACADS. PMID 2565344, 3035565.
- 4 CoA + 4 FAD + 4 H2O + 4 NAD+ + palmitoyl-CoA → 4 acetyl-CoA + 4 FADH2 + 4 H+ + 4 NADH + octanoyl-CoA in the mitochondria. Beta Oxidation of Long Chain Fatty Acid (EC 4.2.1.74), encoded by ACADM or ACADS.
- palmitoyl-CoA + ubiquinone → (2E)-hexadecenoyl-CoA + ubiquinol in the mitochondria. Palmitoyl Coenzyme A:Oxygen 2-Oxidoreductase (EC 1.3.99.3), encoded by ACADVL or ACOX3 or ACADL or ACADM or ACOX1. PMID 17603022, 1774065, 3597357, 6240978, 7876265. Closed in the default model.
- CoA + FAD + H2O + NAD+ + palmitoyl-CoA → acetyl-CoA + FADH2 + H+ + myristoyl-CoA + NADH in the mitochondria. Fatty Acid Beta Oxidation (C16->C14), Mitochondrial, encoded by ACADVL and HADHA and HADHB. PMID 20195903, 20490924, 17143551.
- 6 CoA + 6 FAD + 6 H2O + myristoyl-CoA + 6 NAD+ → 7 acetyl-CoA + 6 FADH2 + 6 H+ + 6 NADH in the mitochondria. Beta Oxidation of Long Chain Fatty Acid (EC 1.3.99.3), encoded by ACADM or ACADS. PMID 2565344.
- myristoyl-CoA + NADP+ ⇌ (2E)-tetradecenoyl-CoA + H+ + NADPH in the mitochondria. Trans-Tetradec-2-Enoyl Coenzyme A Reductase (EC 1.3.1.38), encoded by PECR or MECR. PMID 12654921.
- myristoyl-CoA + ubiquinone → (2E)-tetradecenoyl-CoA + ubiquinol in the mitochondria. Acyl-CoA Oxidase (EC 1.3.3.6), encoded by ACOX3 or ACOX1. PMID 17603022, 1774065, 3597357, 6240978, 7876265.
- CoA + FAD + H2O + myristoyl-CoA + NAD+ → acetyl-CoA + FADH2 + H+ + lauroyl-CoA + NADH in the mitochondria. Fatty Acid Beta Oxidation (C14->C12), Mitochondrial, encoded by ACADVL and HADHA and HADHB. PMID 20195903, 20490924, 17143551.
- lauroyl-CoA + NADP+ ⇌ (2E)-dodecenoyl-CoA + H+ + NADPH in the mitochondria. Trans-Dodec-2-Enoyl Coenzyme A Reductase (EC 1.3.1.38), encoded by PECR or MECR. PMID 12654921.
- lauroyl-CoA + ubiquinone → (2E)-dodecenoyl-CoA + ubiquinol in the mitochondria. Acyl-CoA Oxidase (EC 1.3.3.6), encoded by ACOX3 or ACOX1. PMID 17603022, 1774065, 3597357, 6240978, 7876265.
- CoA + FAD + H2O + lauroyl-CoA + NAD+ → acetyl-CoA + decanoyl-CoA + FADH2 + H+ + NADH in the mitochondria. Fatty Acid Beta Oxidation (C12->C10), Mitochondrial, encoded by ACADM and ECHS1 and HADH and ACAA2. PMID 20195903, 20490924, 17143551.
- decanoyl-CoA + NADP+ ⇌ (2E)-decenoyl-CoA + H+ + NADPH in the mitochondria. Trans-Dec-2-Enoyl Coenzyme A Reductase (EC 1.3.1.38), encoded by PECR or MECR. PMID 12654921.
- (2E)-decenoyl-CoA + CoA + H2O + NAD+ → acetyl-CoA + H+ + NADH + octanoyl-CoA in the mitochondria. Fatty Acid Beta Oxidation (C10:1->C8), Mitochondrial, encoded by ECHS1 and HADH and ACAA2. PMID 20195903, 20490924, 17143551.
- decanoyl-CoA + ubiquinone → (2E)-decenoyl-CoA + ubiquinol in the mitochondria. Acyl-CoA Oxidase (EC 1.3.3.6), encoded by ACOX3 or ACOX1. PMID 17603022, 1774065, 3597357, 6240978, 7876265.
- decanoyl-CoA + FAD + H2O → (S)-hydroxydecanoyl-CoA + FADH2 in the mitochondria. Fatty Acid Beta Oxidation (C10->Ohc10), Mitochondrial, encoded by ACADM and ECHS1. PMID 1730577, 1912723, 7318031.
- (S)-hydroxydecanoyl-CoA [mitochondria] ⇌ (S)-hydroxydecanoyl-CoA [cytosol]. Transport of (S)-3-Hydroxydecanoyl Coenzyme A from Mitochondria into the Cytosol, encoded by DBI. PMID 20511713, 11859412, 16908521, 8001684.
- CoA + decanoyl-CoA + FAD + H2O + NAD+ → acetyl-CoA + FADH2 + H+ + NADH + octanoyl-CoA in the mitochondria. Fatty Acid Beta Oxidation (C10->C8), Mitochondrial, encoded by ACADM and ECHS1 and HADH and ACAA2. PMID 20195903, 20490924, 17143551.
- FAD + H2O + lauroyl-CoA → (S)-3-hydroxydodecanoyl-CoA + FADH2 in the mitochondria. Fatty Acid Beta Oxidation (C12->Ohc12), Mitochondrial, encoded by ACADM and ECHS1. PMID 1730577.
- (S)-3-hydroxydodecanoyl-CoA [mitochondria] ⇌ (S)-3-hydroxydodecanoyl-CoA [cytosol]. Transport of (S)-3-Hydroxydodecanoyl Coenzyme A from Mitochondria into the Cytosol, encoded by DBI. PMID 20511713, 11859412, 16908521, 8001684.
- FAD + H2O + myristoyl-CoA → (S)-3-hydroxytetradecanoyl-CoA + FADH2 in the mitochondria. Fatty Acid Beta Oxidation (C14->C14Oh), Mitochondrial, encoded by ACADVL and HADHA. PMID 11427448.
- (S)-3-hydroxytetradecanoyl-CoA [mitochondria] ⇌ (S)-3-hydroxytetradecanoyl-CoA [cytosol]. Transport of (S)-3-Hydroxytetradecanoyl Coenzyme A from Mitochondria into the Cytosol, encoded by DBI. PMID 20511713, 11859412, 16908521, 8001684.
- FAD + H2O + palmitoyl-CoA → FADH2 + 3-Hydroxyhexadecanoyl Coenzyme A in the mitochondria. Fatty Acid Beta Oxidation (C16->C16Oh), Mitochondrial, encoded by ACADVL and HADHA. PMID 9510849, 10657369.